Murein Recycling in an organism or community that the file does not name
Subsystem of C_comes (behzadk/ParaGEM), a genome-scale metabolic model of an organism or community that the file does not name. It holds 12 reactions and 10 genes.
The model file names no subsystems; reactions are grouped by the subsystem or pathway that their identifiers have in BiGG, VMH, KEGG or MetaCyc, so a group may be only a fragment of its pathway.

1. D-alanine-D-alanine dipeptidase (ALAALAD), EC 3.4.13.22
   D-Alanyl-D-alanine + H2O => 2 D-Alanine  (cytosol)
   Genes: EEG88412_1

2. L-alanyl-gamma-L-glutamate peptidase (LALGP), EC 3.4.13.18
   L-alanine-L-glutamate + H2O => L-Alanine + L-Glutamate  (cytosol)
   Genes: EEG90178_1

3. Murein L,D-endopeptidase (murein3px3p) (periplasm) (MLDEP1pp)
   H2O + Two disacharide linked murein units, tripeptide crosslinked tripeptide (A2pm->A2pm) (middle of chain) => Two linked disacharide tripeptide murein units (uncrosslinked, middle of chain)  (periplasm)
   Genes: EEG88561_1 or EEG88831_1 or EEG91156_1

4. Murein lytic transglycosylase (murein3p3p) (periplasm) (MLTGY3pp)
   Two linked disacharide tripeptide murein units (uncrosslinked, middle of chain) => 2 N-Acetyl-D-glucosamine(anhydrous)N-Acetylmuramyl-tripeptide  (periplasm)

5. N-Acetyl-D-glucosamine(anhydrous)N-Acetylmuramyl-tripeptide amidase (periplasm) (AGM3PApp)
   N-Acetyl-D-glucosamine(anhydrous)N-Acetylmuramyl-tripeptide + H2O => L-alanine-D-glutamate-meso-2,6-diaminoheptanedioate + N-Acetyl-D-glucosamine(anhydrous)N-Acetylmuramic acid  (periplasm)

6. Murein L,D-endopeptidase (murein5px3p) (periplasm) (MLDEP2pp)
   H2O + Two disacharide linked murein units, pentapeptide corsslinked tripeptide (A2pm->A2pm) (middle of chain) => Two linked disacharide pentapeptide and tripeptide murein units (uncrosslinked, middle of chain)  (periplasm)
   Genes: EEG88561_1 or EEG88831_1 or EEG91156_1

7. Murein lytic transglycosylase (murein4p4p) (periplasm) (MLTGY1pp)
   Two linked disacharide tetrapeptide murein units (uncrosslinked, middle of chain) => 2 N-Acetyl-D-glucosamine(anhydrous)N-Acetylmuramyl-tetrapeptide  (periplasm)

8. N-Acetyl-D-glucosamine(anhydrous)N-Acetylmuramyl-tetrapeptide amidase (periplasm) (AGM4PApp)
   N-Acetyl-D-glucosamine(anhydrous)N-Acetylmuramyl-tetrapeptide + H2O => L-alanine-D-glutamate-meso-2,6-diaminoheptanedioate-D-alanine + N-Acetyl-D-glucosamine(anhydrous)N-Acetylmuramic acid  (periplasm)

9. Tetrapeptide (LalaDgluMdapDala) transport via ABC system (periplasm) (4PEPTabcpp)
   ATP [cytosol] + H2O [cytosol] + L-alanine-D-glutamate-meso-2,6-diaminoheptanedioate-D-alanine [periplasm] => L-alanine-D-glutamate-meso-2,6-diaminoheptanedioate-D-alanine [cytosol] + ADP [cytosol] + H+ [cytosol] + Phosphate [cytosol]
   Genes: EEG89138_1 and EEG90805_1 and EEG91374_1 and EEG91375_1 and EEG91377_1

10. Tetrapeptide L,D-carboxypeptidase (4PCP)
   L-alanine-D-glutamate-meso-2,6-diaminoheptanedioate-D-alanine + H2O => L-alanine-D-glutamate-meso-2,6-diaminoheptanedioate + D-Alanine  (cytosol)

11. UDP-N-acetylmuramate:L-alanyl-gamma-D-glutamyl-meso-diaminopimelate ligase (UM3PL)
   L-alanine-D-glutamate-meso-2,6-diaminoheptanedioate + ATP + UDP-N-acetylmuramate => ADP + H+ + Phosphate + UDP-N-acetylmuramoyl-L-alanyl-D-gamma-glutamyl-meso-2,6-diaminopimelate  (cytosol)

12. Murein lytic transglycosylase (murein4p3p) (periplasm) (MLTGY2pp)
   Two linked disacharide tetrapeptide and tripeptide murein units (uncrosslinked, middle of chain) => N-Acetyl-D-glucosamine(anhydrous)N-Acetylmuramyl-tripeptide + N-Acetyl-D-glucosamine(anhydrous)N-Acetylmuramyl-tetrapeptide  (periplasm)

Genes: EEG89138_1, EEG90805_1, EEG91374_1, EEG91375_1, EEG91377_1, EEG88412_1, EEG90178_1, EEG88561_1, EEG88831_1, EEG91156_1